198214.7 (emmamglass/ProbioticsAndWomensHealth): Ubiquinone and other terpenoid-quinone biosynthesis
Organism: Shigella flexneri 2a str. 301
31 reactions and 45 genes.
The model file names no subsystems; reactions are grouped by the subsystem or pathway that their identifiers have in BiGG, VMH, KEGG or MetaCyc, so a group may be only a fragment of its pathway.
The model names genes by KEGG entries, such as pfl:PFL_4762. These are probably homologs, not this organism's own genes.

1. 4-Hydroxybenzoyl-CoA hydrolase (rxn00965_c), EC 3.1.2.23
   4-Hydroxybenzoyl-CoA + H2O -> 4-Hydroxybenzoate + CoA + H+  (cytosol)
   Genes: pfl:PFL_4762 or maq:Maqu_1703

2. All-Trans-Octaprenyl-Diphosphate:4-Hydroxybenzoate 3-Octaprenyltransferase (rxn03893_c), EC 2.5.1.-, 2.5.1.39
   Farnesylfarnesylgeraniol + 4-Hydroxybenzoate -> 3-Octaprenyl-4-hydroxybenzoate + PPi + H+  (cytosol)
   Genes: eoi:ECO111_4863

3. Polyisopentenylpyrolinate:4-hydroxybenzoate nonaprenyltransferase (rxn11643_c), EC 2.5.1.-, 2.5.1.39
   Polyprenyl diphosphate + 4-Hydroxybenzoate <-> 4-Hydroxy-3-polyprenylbenzoate + PPi + H+  (cytosol)
   Genes: eoi:ECO111_4863

4. 4-hydroxy-3-polyprenylbenzoate carboxy-lyase (rxn33766_c), EC 4.1.1.-
   CO2 + 2-Polyprenylphenol <-> H+ + 4-Hydroxy-3-polyprenylbenzoate  (cytosol)
   Genes: sfl:SF3919 or sfl:SF2387 or eoi:ECO111_3463

5. chorismate pyruvate-lyase (4-hydroxybenzoate-forming) (rxn00966_c), EC 4.1.3.40
   Chorismate -> Pyruvate + 4-Hydroxybenzoate  (cytosol)
   Genes: eoi:ECO111_4862

6. rxn03394 (rxn03394_c), EC 1.14.13.-
   2-Octaprenylphenol + NADPH + O2 + H+ -> 2-Octaprenyl-6-hydroxyphenol + H2O + NADP  (cytosol)
   Genes: sfl:SF2892 or chri:DK842_00515

7. S-Adenosyl-L-Methionine:3-(All-Trans-Octaprenyl)Benzene-1,2-Diol 2-O-Methyltransferase (rxn03395_c), EC 2.1.1.222
   S-Adenosyl-L-methionine + 2-Octaprenyl-6-hydroxyphenol <-> 2-Octaprenyl-6-methoxyphenol + S-Adenosyl-homocysteine + H+  (cytosol)
   Genes: cste:H3L98_03040 or sfl:SF2312 or pspg:AK823_00775 or sphm:G432_17560 or tgl:HFZ77_07995

8. R08774 (rxn15783_c), EC 2.1.1.201
   2-Polyprenyl-6-methoxy-1,4-benzoquinone + S-Adenosyl-L-methionine <-> 2-Polyprenyl-3-methyl-6-methoxy-1,4-benzoquinone + S-Adenosyl-homocysteine + H+  (cytosol)
   Genes: eco:b3833 or hwc:Hqrw_1206 or phm:PSMK_02550

9. S-Adenosyl-L-Methione:Demethylmenaquinone Methyltransferase (rxn06831_c), EC 2.1.1.163
   2dmmq7 + S-Adenosyl-L-methionine <-> S-Adenosyl-homocysteine + H+ + mql7  (cytosol)
   Genes: eco:b3833 or hwc:Hqrw_1206 or phm:PSMK_02550

10. S-adenosyl-L-methione:demethylmenaquinol methyltransferase (rxn16584_c), EC 2.1.1.163
   Demethylmenaquinol + S-Adenosyl-L-methionine <-> S-Adenosyl-homocysteine + H+ + Menaquinol  (cytosol)
   Genes: eco:b3833 or hwc:Hqrw_1206 or phm:PSMK_02550

11. R05614 (rxn32357_c), EC 2.1.1.64
   2-Octaprenyl-3-methyl-5-hydroxy-6-methoxy-1,4-benzoquinone + S-Adenosyl-L-methionine <-> Ubiquinone-8 + S-Adenosyl-homocysteine + 3 H+  (cytosol)
   Genes: cste:H3L98_03040 or sfl:SF2312 or pspg:AK823_00775 or sphm:G432_17560 or tgl:HFZ77_07995

12. S-Adenosyl-L-Methionine:3-Polyprenylcatechol 1-O-Methyltransferase; (rxn33220_c), EC 2.1.1.-, 2.1.1.222
   S-Adenosyl-L-methionine + 3-Polyprenylcatechol <-> 2-Polyprenyl-6-methoxyphenol + S-Adenosyl-homocysteine + H+  (cytosol)
   Genes: cste:H3L98_03040 or sfl:SF2312 or pspg:AK823_00775 or sphm:G432_17560 or tgl:HFZ77_07995

13. R08781 (rxn15785_c), EC 2.1.1.114, 2.1.1.64
   2-Polyprenyl-3-methyl-5-hydroxy-6-methoxy-1,4-benzoquinone + S-Adenosyl-L-methionine <-> S-Adenosyl-homocysteine + Q  (cytosol)
   Genes: cste:H3L98_03040 or sfl:SF2312 or pspg:AK823_00775 or sphm:G432_17560 or tgl:HFZ77_07995

14. R08773 (rxn15782_c), EC 1.14.13.-
   O2 + 2-Polyprenyl-6-methoxyphenol <-> 2-Polyprenyl-6-methoxy-1,4-benzoquinone + H2O  (cytosol)
   Genes: sfl:SF2893

15. Nadh:Menaquinone Oxidoreductase (rxn11156_c), EC 1.6.5.2
   NADH + H+ + mql7 <-> NAD + Menaquinol  (cytosol)
   Genes: sfl:SF4274 or eco:b1004 or dgi:Desgi_2643 or dat:HRM2_16600 or cvi:CV_0290 or esj:SJ05684_b55300 or ncn:BZZ01_16035

16. R08775 (rxn15784_c), EC 1.14.13.-
   NADPH + O2 + 2-Polyprenyl-3-methyl-6-methoxy-1,4-benzoquinone <-> 2-Polyprenyl-3-methyl-5-hydroxy-6-methoxy-1,4-benzoquinone + H2O + NADP  (cytosol)
   Genes: sfl:SF0620

17. 2-polyprenylphenol,NADPH:oxygen oxidoreductase (6-hydroxylating) (rxn32466_c)
   2-Polyprenylphenol + NADPH + O2 + H+ <-> 3-Polyprenylcatechol + H2O + NADP  (cytosol)
   Genes: sfl:SF2892 or chri:DK842_00515

18. rxn03397_c, EC 2.1.1.201
   2-Octaprenyl-6-methoxy-1,4-benzoquinone + S-Adenosyl-L-methionine -> 2-Octaprenyl-3-methyl-6-methoxy-1,4-benzoquinone + S-Adenosyl-homocysteine + H+  (cytosol)
   Genes: eco:b3833 or hwc:Hqrw_1206 or phm:PSMK_02550

19. 2-Octaprenyl-3-Methyl-6-Methoxy-1,4-Benzoquinone ,Nadph2:Oxygen Oxidoreductase (rxn04139_c), EC 1.14.13.-
   NADPH + O2 + 3 H+ + 2-Octaprenyl-3-methyl-6-methoxy-1,4-benzoquinone -> 2-Octaprenyl-3-methyl-5-hydroxy-6-methoxy-1,4-benzoquinone + H2O + NADP  (cytosol)
   Genes: sfl:SF0620

20. Tyrosine Transaminase (rxn37937_c), EC 2.6.1.1, 2.6.1.5, 2.6.1.57
   L-Tyrosine + 2-Oxoglutarate <-> p-hydroxyphenylpyruvate + L-Glutamate  (cytosol)
   Genes: sfl:SF2083 or pmut:DPM13_18890 or sfl:SF4151 or sfl:SF0925

21. Menf (rxn19940_c), EC 5.4.4.2, 5.4.99.6
   Chorismate <-> Isochorismate  (cytosol)
   Genes: sft:NCTC1_02578 or eco:b0593 or sft:NCTC1_00529 or obt:OPIT5_19020

22. Sephchc Synthase (rxn17648_c), EC 2.2.1.9
   Isochorismate + 2-Oxoglutarate + H+ -> 2-Succinyl-5-enolpyruvyl-6-hydroxy-3-cyclohexene-1-carboxylate + CO2  (cytosol)
   Genes: sfl:SF2343

23. 5-Enolpyruvoyl-6-Hydroxy-2-Succinylcyclohex-3-Ene-1-Carboxylate Pyruvate-Lyase [(1R,6R)-6-Hydroxy-2-Succinylcyclohexa-2,4-Diene-1-Carboxylate-Forming] (rxn25492_c), EC 4.2.99.20
   2-Succinyl-5-enolpyruvyl-6-hydroxy-3-cyclohexene-1-carboxylate -> SHCHC + Pyruvate  (cytosol)
   Genes: sfl:SF2342

24. (1R,6R)-6-hydroxy-2-succinylcyclohexa-2,4-diene-1-carboxylate hydrolyase (2-succinylbenzoate-forming) (rxn20471_c), EC 4.2.1.113
   SHCHC -> Succinylbenzoate + H2O  (cytosol)
   Genes: sfl:SF2340 or lrr:N134_00270

25. O-Succinylbenzoate:CoA ligase (AMP-forming) (rxn02831_c), EC 6.2.1.26
   Succinylbenzoate + ATP + CoA -> Succinylbenzoyl-CoA + PPi + AMP + H+  (cytosol)
   Genes: sfl:SF2339

26. Naphthoate Synthase (rxn32673_c), EC 4.1.3.36
   Succinylbenzoyl-CoA + H+ <-> H2O + 1,4-Dihydroxy-2-naphthoyl-CoA  (cytosol)
   Genes: sfl:SF2341

27. 1,4-dihydroxy-2-naphthoyl-CoA hydrolase (rxn25494_c), EC 3.1.2.28
   1,4-Dihydroxy-2-naphthoyl-CoA + H2O -> 1-4-Dihydroxy-2-naphthoate + CoA + H+  (cytosol)
   Genes: amq:AMETH_6201 or elp:P12B_c1397 or lbq:CKQ53_17125

28. rxn04673 (rxn04673_c), EC 2.5.1.-
   1-4-Dihydroxy-2-naphthoate + Phytyl diphosphate -> Demethylphylloquinone + CO2 + PPi + 2 H+  (cytosol)
   Genes: sfe:SFxv_4368

29. rxn04674 (rxn04674_c), EC 2.1.1.163
   Demethylphylloquinone + S-Adenosyl-L-methionine -> Vitamin K1 + S-Adenosyl-homocysteine + H+  (cytosol)
   Genes: eco:b3833 or hwc:Hqrw_1206 or phm:PSMK_02550

30. RXN-2562 (rxn23800_c), EC 2.1.1.95
   delta-Tocopherol + S-Adenosyl-L-methionine -> beta-Tocopherol + S-Adenosyl-homocysteine + H+  (cytosol)
   Genes: sphb:EP837_02656

31. S-adenosyl-L-methionine:gamma-tocopherol 5-O-methyltransferase (rxn27334_c), EC 2.1.1.95
   gamma-Tocopherol + S-Adenosyl-L-methionine -> Vitamin E + S-Adenosyl-homocysteine + H+  (cytosol)
   Genes: sphb:EP837_02656

Genes: pfl:PFL_4762, maq:Maqu_1703, sfl:SF2343, eoi:ECO111_4862, sfl:SF2892, chri:DK842_00515, eco:b3833, hwc:Hqrw_1206, phm:PSMK_02550, sfl:SF4274, eco:b1004, dgi:Desgi_2643, dat:HRM2_16600, cvi:CV_0290, esj:SJ05684_b55300, ncn:BZZ01_16035, sfl:SF2342, sfl:SF2083, pmut:DPM13_18890, sfl:SF4151, sfl:SF0925, sfl:SF2340, lrr:N134_00270, amq:AMETH_6201, elp:P12B_c1397, lbq:CKQ53_17125, sft:NCTC1_02578, eco:b0593, sft:NCTC1_00529, obt:OPIT5_19020, eoi:ECO111_4863, sfl:SF2341, sfl:SF3919, sfl:SF2387, eoi:ECO111_3463, sphb:EP837_02656, cste:H3L98_03040, sfl:SF2312, pspg:AK823_00775, sphm:G432_17560, tgl:HFZ77_07995, sfl:SF2339, sfe:SFxv_4368, sfl:SF2893, sfl:SF0620